One subsystem of GCA_001729785.1 (dienerlab/2026_strain_course), a genome-scale metabolic model of an organism or community that the file does not name: 54 reactions and 13 genes.

1. Succinate:CoA ligase (ADP-forming), EC 6.2.1.5
   ATP + CoA + Succinate ⇌ Phosphate + ADP + Succinyl-CoA  (cytosol)
   Genes: CP017183_1_1240 and CP017183_1_1241

2. Succinyl-CoA:acetyl-CoA C-acyltransferase, EC 2.3.1.16, 2.3.1.9
   CoA + 3-Oxoadipyl-CoA → Acetyl-CoA + Succinyl-CoA  (cytosol)
   Genes: CP017183_1_2038 or CP017183_1_3019 or CP017183_1_3497 or CP017183_1_4116

3. Propanoyl-CoA:(acceptor) 2,3-oxidoreductase, EC 1.3.8.7
   2 H+ + FAD + Propionyl-CoA → Acrylyl-CoA + FADH2  (cytosol)

4. 3-Hydroxypropionyl-CoA hydro-lyase, EC 4.2.1.17
   3-Hydroxypropanoyl-CoA ⇌ H2O + Acrylyl-CoA  (cytosol)
   Genes: CP017183_1_2034 or CP017183_1_2035 or CP017183_1_3018 or CP017183_1_4115

5. Palmitoyl-CoA:oxygen 2-oxidoreductase, EC 1.3.8.7
   H+ + FAD + Palmitoyl-CoA → FADH2 + (2E)-Hexadecenoyl-CoA  (cytosol)
   Genes: CP017183_1_852

6. (S)-3-Hydroxyhexadecanoyl-CoA hydro-lyase, EC 4.2.1.17
   (S)-3-Hydroxyhexadecanoyl-CoA ⇌ H2O + (2E)-Hexadecenoyl-CoA  (cytosol)
   Genes: CP017183_1_2034 or CP017183_1_2035 or CP017183_1_3018 or CP017183_1_4115

7. (S)-3-Hydroxybutanoyl-CoA:NAD+ oxidoreductase, EC 1.1.1.35
   NAD + (S)-3-Hydroxybutyryl-CoA ⇌ H+ + NADH + Acetoacetyl-CoA  (cytosol)
   Genes: CP017183_1_2036 or CP017183_1_3018 or CP017183_1_4115

8. Itaconate:CoA ligase (ADP-forming), EC 6.2.1.5
   H+ + ATP + CoA + Itaconate ⇌ Phosphate + ADP + Itaconyl-CoA  (cytosol)
   Genes: CP017183_1_1240 and CP017183_1_1241

9. Octanoyl-CoA:oxygen 2-oxidoreductase, EC 1.3.8.7
   H+ + FAD + Octanoyl-CoA ⇌ FADH2 + (2E)-Octenoyl-CoA  (cytosol)
   Genes: CP017183_1_852

10. (S)-Hydroxyoctanoyl-CoA hydro-lyase, EC 4.2.1.17
   (S)-Hydroxyoctanoyl-CoA ⇌ H2O + (2E)-Octenoyl-CoA  (cytosol)
   Genes: CP017183_1_2034 or CP017183_1_2035 or CP017183_1_3018 or CP017183_1_4115

11. Lauroyl-CoA:(acceptor) 2,3-oxidoreductase, EC 1.3.8.7
   H+ + FAD + Lauroyl-CoA ⇌ FADH2 + (2E)-Dodecenoyl-CoA  (cytosol)
   Genes: CP017183_1_852

12. (S)-3-Hydroxydodecanoyl-CoA hydro-lyase, EC 4.2.1.17
   (S)-3-Hydroxydodecanoyl-CoA ⇌ H2O + (2E)-Dodecenoyl-CoA  (cytosol)
   Genes: CP017183_1_2034 or CP017183_1_2035 or CP017183_1_3018 or CP017183_1_4115

13. Tetradecanoyl-CoA:(acceptor) 2,3-oxidoreductase, EC 1.3.8.7
   H+ + FAD + Myristoyl-CoA ⇌ FADH2 + (2E)-Tetradecenoyl-CoA  (cytosol)
   Genes: CP017183_1_852

14. (S)-3-Hydroxytetradecanoyl-CoA hydro-lyase, EC 4.2.1.17
   (S)-3-Hydroxytetradecanoyl-CoA ⇌ H2O + (2E)-Tetradecenoyl-CoA  (cytosol)
   Genes: CP017183_1_2034 or CP017183_1_2035 or CP017183_1_3018 or CP017183_1_4115

15. 3-Methylbutanoyl-CoA:(acceptor) 2,3-oxidoreductase, EC 1.3.8.7
   H+ + FAD + Isovaleryl-CoA → FADH2 + Dimethylacryloyl-CoA  (cytosol)
   Genes: CP017183_1_406

16. 3-Hydroxyisopentyl-CoA hydro-lyase, EC 4.2.1.17
   3-Hydroxyisovaleryl-CoA ⇌ H2O + H+ + Dimethylacryloyl-CoA  (cytosol)
   Genes: CP017183_1_2034 or CP017183_1_2035 or CP017183_1_3018 or CP017183_1_4115

17. (2S,3S)-3-Hydroxy-2-methylbutanoyl-CoA hydro-liase, EC 4.2.1.17
   2-methyl-3-hydroxy-butyryl-CoA ⇌ H2O + Tiglyl-CoA  (cytosol)
   Genes: CP017183_1_2034 or CP017183_1_2035 or CP017183_1_3018 or CP017183_1_4115

18. Enoyl-CoA-hydratase-1, EC 4.2.1.17
   H2O + H+ + Tiglyl-CoA ⇌ 3-Hydroxy-2-methyl-butyryl-CoA  (cytosol)
   Genes: CP017183_1_2034 or CP017183_1_2035 or CP017183_1_3018 or CP017183_1_4115

19. (S)-3-Hydroxyisobutyryl-CoA hydro-lyase, EC 4.2.1.17
   H2O + Methacrylyl-CoA ⇌ (S)-3-Hydroxyisobutyryl-CoA  (cytosol)
   Genes: CP017183_1_2034 or CP017183_1_2035 or CP017183_1_3018 or CP017183_1_4115

20. (S)-3-Hydroxyhexadecanoyl-CoA:NAD+ oxidoreductase, EC 1.1.1.35
   NAD + (S)-3-Hydroxyhexadecanoyl-CoA ⇌ H+ + NADH + 3-Oxopalmitoyl-CoA  (cytosol)
   Genes: CP017183_1_2036 or CP017183_1_3018 or CP017183_1_4115

21. (S)-3-Hydroxydodecanoyl-CoA:NAD+ oxidoreductase, EC 1.1.1.35
   NAD + (S)-3-Hydroxydodecanoyl-CoA ⇌ H+ + NADH + 3-Oxododecanoyl-CoA  (cytosol)
   Genes: CP017183_1_2036 or CP017183_1_3018 or CP017183_1_4115

22. (S)-Hydroxydecanoyl-CoA:NAD+ oxidoreductase, EC 1.1.1.35
   NAD + (S)-Hydroxydecanoyl-CoA ⇌ H+ + NADH + 3-Oxodecanoyl-CoA  (cytosol)
   Genes: CP017183_1_2036 or CP017183_1_3018 or CP017183_1_4115

23. (S)-Hydroxydecanoyl-CoA hydro-lyase, EC 4.2.1.17
   (S)-Hydroxydecanoyl-CoA ⇌ H2O + (2E)-Decenoyl-CoA  (cytosol)
   Genes: CP017183_1_2034 or CP017183_1_2035 or CP017183_1_3018 or CP017183_1_4115

24. Decanoyl-CoA:(acceptor) 2,3-oxidoreductase, EC 1.3.8.7
   H+ + FAD + Decanoyl-CoA ⇌ FADH2 + (2E)-Decenoyl-CoA  (cytosol)
   Genes: CP017183_1_852

25. (S)-Hydroxyoctanoyl-CoA:NAD+ oxidoreductase, EC 1.1.1.35
   NAD + (S)-Hydroxyoctanoyl-CoA ⇌ H+ + NADH + 3-Oxooctanoyl-CoA  (cytosol)
   Genes: CP017183_1_2036 or CP017183_1_3018 or CP017183_1_4115

26. (S)-Hydroxyhexanoyl-CoA:NAD+ oxidoreductase, EC 1.1.1.35
   NAD + (S)-Hydroxyhexanoyl-CoA ⇌ H+ + NADH + 3-Oxohexanoyl-CoA  (cytosol)
   Genes: CP017183_1_2036 or CP017183_1_3018 or CP017183_1_4115

27. (S)-Hydroxyhexanoyl-CoA hydro-lyase, EC 4.2.1.17
   (S)-Hydroxyhexanoyl-CoA ⇌ H2O + (2E)-Hexenoyl-CoA  (cytosol)
   Genes: CP017183_1_2034 or CP017183_1_2035 or CP017183_1_3018 or CP017183_1_4115

28. Hexanoyl-CoA:(acceptor) 2,3-oxidoreductase, EC 1.3.8.7
   H+ + FAD + Hexanoyl-CoA ⇌ FADH2 + (2E)-Hexenoyl-CoA  (cytosol)

29. 3alpha,7alpha,24-trihydroxy-5beta-cholestanoyl-CoA:NAD+ oxidoreductase, EC 1.1.1.35
   NAD + 3alpha,7alpha,24-Trihydroxy-5beta-cholestanoyl-CoA ⇌ H+ + NADH + 3alpha,7alpha-Dihydroxy-5beta-24-oxocholestanoyl-CoA  (cytosol)
   Genes: CP017183_1_2036 or CP017183_1_3018 or CP017183_1_4115

30. 3alpha,7alpha,12alpha,24-tetrahydroxy-5beta-cholestanoyl-CoA:NAD+ oxidoreductase, EC 1.1.1.35
   NAD + 3alpha,7alpha,12alpha,24-Tetrahydroxy-5beta-cholestanoyl-CoA ⇌ H+ + NADH + 3alpha,7alpha,12alpha-Trihydroxy-5beta-24-oxocholestanoyl-CoA  (cytosol)
   Genes: CP017183_1_2036 or CP017183_1_3018 or CP017183_1_4115

31. 3alpha,7alpha,12alpha,24-tetrahydroxy-5beta-cholestanoyl-CoA:NAD+ oxidoreductase, EC 1.1.1.35
   NAD + (24R,25R)-3alpha,7alpha,12alpha,24-Tetrahydroxy-5beta-cholestan-26- oyl-CoA ⇌ H+ + NADH + 3alpha,7alpha,12alpha-Trihydroxy-5beta-24-oxocholestanoyl-CoA  (cytosol)
   Genes: CP017183_1_2036 or CP017183_1_3018 or CP017183_1_4115

32. (3S)-3-Hydroxyacyl-CoA:NAD+ oxidoreductase, EC 1.1.1.35
   NAD + (Hydroxymethylphenyl)succinyl-CoA ⇌ H+ + NADH + Benzoylsuccinyl-CoA  (cytosol)
   Genes: CP017183_1_2036 or CP017183_1_3018 or CP017183_1_4115

33. cis-2-Methyl-5-isopropylhexa-2,5-dienoyl-CoA hydro-lyase, EC 4.2.1.17
   H2O + cis-2-Methyl-5-isopropylhexa-2,5-dienoyl-CoA ⇌ 3-Hydroxy-2,6-dimethyl-5-methylene-heptanoyl-CoA  (cytosol)
   Genes: CP017183_1_2034 or CP017183_1_2035 or CP017183_1_3018 or CP017183_1_4115

34. trans-2-Methyl-5-isopropylhexa-2,5-dienoyl-CoA hydro-lyase, EC 4.2.1.17
   H2O + trans-2-Methyl-5-isopropylhexa-2,5-dienoyl-CoA ⇌ 3-Hydroxy-2,6-dimethyl-5-methylene-heptanoyl-CoA  (cytosol)
   Genes: CP017183_1_2034 or CP017183_1_2035 or CP017183_1_3018 or CP017183_1_4115

35. (S)-3-hydroxyacyl-CoA:NAD+ oxidoreductase, EC 1.1.1.35
   H+ + NADH + 3-Oxoadipyl-CoA → NAD + (3S)-3-Hydroxyadipyl-CoA  (cytosol)
   Genes: CP017183_1_2036 or CP017183_1_3018 or CP017183_1_4115

36. (3S)-3-hydroxyacyl-CoA hydro-lyase, EC 4.2.1.17
   H2O + 5-Carboxy-2-pentenoyl-CoA ⇌ H+ + (3S)-3-Hydroxyadipyl-CoA  (cytosol)
   Genes: CP017183_1_2034 or CP017183_1_2035 or CP017183_1_3018 or CP017183_1_4115

37. (3S)-3-Hydroxyacyl-CoA:NAD+ oxidoreductase, EC 1.1.1.35
   NAD + (S)-3-Hydroxyacyl-CoA ⇌ H+ + NADH + 3-Oxoacyl-CoA  (cytosol)
   Genes: CP017183_1_2036 or CP017183_1_3018 or CP017183_1_4115

38. (3S)-3-Hydroxyacyl-CoA hydro-lyase, EC 4.2.1.17
   (S)-3-Hydroxyacyl-CoA ⇌ H2O + trans-2-Enoyl-CoA  (cytosol)
   Genes: CP017183_1_2034 or CP017183_1_2035 or CP017183_1_3018 or CP017183_1_4115

39. (3R)-3-Hydroxyacyl-CoA hydro-lyase, EC 4.2.1.17
   (R)-3-Hydroxyacyl-CoA ⇌ H2O + cis-2,3-Dehydroacyl-CoA  (cytosol)
   Genes: CP017183_1_2034 or CP017183_1_2035 or CP017183_1_3018 or CP017183_1_4115

40. Propanoyl-CoA:(acceptor) 2,3-oxidoreductase, EC 1.3.8.7
   2 H+ + Propionyl-CoA + Electron-transferring flavoprotein → Acrylyl-CoA + Reduced electron-transferring flavoprotein  (cytosol)
   Genes: CP017183_1_852

41. (S)-3-Hydroxytetradecanoyl-CoA:NAD+ oxidoreductase, EC 1.1.1.35
   H+ + NADH + 3-Oxotetradecanoyl-CoA → NAD + (S)-3-Hydroxytetradecanoyl-CoA  (cytosol)
   Genes: CP017183_1_2036 or CP017183_1_3018 or CP017183_1_4115

42. rxn07679, EC 4.2.1.17
   3-Hydroxy-OPC8-CoA ⇌ H2O + trans-2-Enoyl-OPC8-CoA  (cytosol)
   Genes: CP017183_1_2034 or CP017183_1_2035 or CP017183_1_3018 or CP017183_1_4115

43. rxn07680, EC 1.1.1.35
   NAD + 3-Hydroxy-OPC8-CoA ⇌ H+ + NADH + 3-Oxo-OPC8-CoA  (cytosol)
   Genes: CP017183_1_2036 or CP017183_1_3018 or CP017183_1_4115

44. rxn07683, EC 4.2.1.17
   3-Hydroxy-OPC6-CoA ⇌ H2O + trans-2-Enoyl-OPC6-CoA  (cytosol)
   Genes: CP017183_1_2034 or CP017183_1_2035 or CP017183_1_3018 or CP017183_1_4115

45. rxn07684, EC 1.1.1.35
   NAD + 3-Hydroxy-OPC6-CoA ⇌ H+ + NADH + 3-Oxo-OPC6-CoA  (cytosol)
   Genes: CP017183_1_2036 or CP017183_1_3018 or CP017183_1_4115

46. rxn07687, EC 4.2.1.17
   3-Hydroxy-OPC4-CoA ⇌ H2O + trans-2-Enoyl-OPC4-CoA  (cytosol)
   Genes: CP017183_1_2034 or CP017183_1_2035 or CP017183_1_3018 or CP017183_1_4115

47. rxn07688, EC 1.1.1.35
   NAD + 3-Hydroxy-OPC4-CoA ⇌ H+ + NADH + 3-Oxo-OPC4-CoA  (cytosol)
   Genes: CP017183_1_2036 or CP017183_1_3018 or CP017183_1_4115

48. 3-hydroxy-5-methylhex-4-enoyl-CoA hydro-lyase, EC 4.2.1.17
   H2O + (2E)-5-Methylhexa-2,4-dienoyl-CoA ⇌ 3-Hydroxy-5-methylhex-4-enoyl-CoA  (cytosol)
   Genes: CP017183_1_2034 or CP017183_1_2035 or CP017183_1_3018 or CP017183_1_4115

49. 3-hydroxy-5-methylhex-4-enoyl-CoA:NAD+ oxidoreductase, EC 1.1.1.35
   NAD + 3-Hydroxy-5-methylhex-4-enoyl-CoA ⇌ H+ + NADH + 5-Methyl-3-oxo-4-hexenoyl-CoA  (cytosol)
   Genes: CP017183_1_2036 or CP017183_1_3018 or CP017183_1_4115

50. acyl-CoA dehydrogenase (octadecanoyl-CoA), EC 1.3.8.7
   2 H+ + FAD + strcoa → FADH2 + (2E)-Octadecenoyl-CoA  (cytosol)
   Genes: CP017183_1_852

51. 3-hydroxyacyl-CoA dehydratase (3-hydroxyoctadecanoyl-CoA), EC 4.2.1.17
   (S)-3-Hydroxyoctadecanoyl-CoA ⇌ H2O + (2E)-Octadecenoyl-CoA  (cytosol)
   Genes: CP017183_1_2034 or CP017183_1_2035 or CP017183_1_3018 or CP017183_1_4115

52. 3-hydroxyacyl-CoA dehydrogenase (3-oxooctadecanoyl-CoA), EC 1.1.1.35
   NAD + (S)-3-Hydroxyoctadecanoyl-CoA → H+ + NADH + 3-Oxostearoyl-CoA  (cytosol)
   Genes: CP017183_1_2036 or CP017183_1_3018 or CP017183_1_4115

53. Enoyl-CoA hydratase, EC 4.2.1.17
   H2O + H+ + Methacrylyl-CoA ⇌ 3-Hydroxyisobutyryl-CoA  (cytosol)
   Genes: CP017183_1_2034 or CP017183_1_2035 or CP017183_1_3018 or CP017183_1_4115

54. 3-Hydroxy-2-methylpropanoate:NAD+ oxidoreductase, EC 1.1.1.35
   NAD + (2R)-3-hydroxy-2-methylpropanoate ⇌ H+ + NADH + (2S)-2-methyl-3-oxopropanoate  (cytosol)
   Genes: CP017183_1_2036 or CP017183_1_3018 or CP017183_1_4115

Subsystem: adipate degradation